Organism: Bos taurus
Category: Metabolite Pathway / Metabolic
Propagated by homology from SMP0016155

Reactions among these elements:
1. PA(22:5(7Z,10Z,13Z,16Z,19Z)/16:0) + Water => DG(22:5(7Z,10Z,13Z,16Z,19Z)/16:0/0:0) + Phosphate; catalysed by Phosphatidate phosphatase
2. DG(22:5(7Z,10Z,13Z,16Z,19Z)/16:0/0:0) + Clupanodonoyl-CoA => TG(22:5(7Z,10Z,13Z,16Z,19Z)/16:0/22:5(7Z,10Z,13Z,16Z,19Z))[iso3] + Coenzyme A; catalysed by Diacylglycerol O-acyltransferase
3. Dihydroxyacetone phosphate + NADH => Glycerol 3-phosphate + NAD; catalysed by Glycerol-3-phosphate dehydrogenase [NAD(+)], cytoplasmic (GPD1)
4. Clupanodonoyl-CoA + Glycerol 3-phosphate => Coenzyme A + LysoPA(22:5(7Z,10Z,13Z,16Z,19Z)/0:0); catalysed by Glycerol-3-phosphate acyltransferase (GNPAT)

Proteins:
Glycerol-3-phosphate dehydrogenase [NAD(+)], cytoplasmic (GPD1, Q5EA88)

Metabolites:
Clupanodonoyl-CoA; Coenzyme A; DG(22:5(7Z,10Z,13Z,16Z,19Z)/16:0/0:0); Dihydroxyacetone phosphate; Glycerol 3-phosphate; Hydrogen Ion; LysoPA(22:5(7Z,10Z,13Z,16Z,19Z)/0:0); NAD; NADH; PA(22:5(7Z,10Z,13Z,16Z,19Z)/16:0); Phosphate; TG(22:5(7Z,10Z,13Z,16Z,19Z)/16:0/22:5(7Z,10Z,13Z,16Z,19Z))[iso3]; Water

Description:
A triglyceride (TG, triacylglycerol, TAG, or triacylglyceride) is an ester derived from glycerol and three fatty acids. Triglycerides are the main constituents of body fat in humans and other animals, as well as vegetable fat. They are also present in the blood to enable the bidirectional transference of adipose fat and blood glucose from the liver, and are a major component of human skin oils. (Wikipedia) De novo biosynthesis of triglycerides is also known as the phosphatidic acid pathway, and it is mainly associated with the liver and adipose tissue. All membrane-localized enzymes are coloured dark green in the image. First, dihydroxyacetone phosphate (or glycerone phosphate) from glycolysis is used by the cytosolic enzyme glycerol-3-phosphate dehydrogenase [NAD(+)] to synthesize sn-glycerol 3-phosphate. Second, the mitochondrial outer membrane enzyme glycerol-3-phosphate acyltransferase esterifies an acyl-group to the sn-1 position of sn-glycerol 3-phosphate to form 1-acyl-sn-glycerol 3-phosphate (lysophosphatidic acid or LPA). The next three steps are localized to the endoplasmic reticulum membrane. The enzyme 1-acyl-sn-glycerol-3-phosphate acyltransferase converts LPA into phosphatidic acid (1,2-diacyl-sn-glycerol 3-phosphate) by esterifying an acyl-group to the sn-2 position of the glycerol backbone. Next, magnesium-dependent phosphatidate phosphatase catalyzes the conversion of phosphatidic acid into diacylglycerol. Last, the enzyme diacylglycerol O-acyltransferase synthesizes triacylglycerol from diacylglycerol and a fatty acyl-CoA.

References:
PMID 16305752, PMID 16276094, PMID 11860120, PMID 19393038, PMID 11827942, PMID 12077321

Pathway: De Novo Triacylglycerol Biosynthesis TG(22:5(7Z,10Z,13Z,16Z,19Z)/16:0/22:5(7Z,10Z,13Z,16Z,19Z)) (SMP0151043)